One subsystem of rBioNetDB (TheMEMOLab/SalmonMicrobialGenomeAtlas_SMGA), a genome-scale metabolic model of an organism or community that the file does not name: 824 reactions (part 2 of 4).
The model file names no subsystems; reactions are grouped by the subsystem or pathway that their identifiers have in BiGG, VMH, KEGG or MetaCyc, so a group may be only a fragment of its pathway.

reaction | equation | compartment | EC | gene rule | PMID
CE2510te | 11-cis-eicosenoate [cytosol] <-> 11-cis-eicosenoate [extracellular space] | several | - | - | -
CE2513td | Nervonic acid [cytosol] <-> Nervonic acid [extracellular space] | several | - | - | -
CE2516te | (8Z,11Z,14Z)-eicosatrienoic acid [cytosol] <-> (8Z,11Z,14Z)-eicosatrienoic acid [extracellular space] | several | - | - | -
Cellobiose transport via ATP transporter | H2O [cytosol] + ATP C10H12N5O13P3 [cytosol] + Cellobiose [extracellular space] -> H+ [cytosol] + ADP C10H12N5O10P2 [cytosol] + Phosphate [cytosol] + Cellobiose [cytosol] | several | - | - | -
CGLYt | H+ [extracellular space] + Cys Gly C5H10N2O3S [extracellular space] -> H+ [cytosol] + Cys Gly C5H10N2O3S [cytosol] | several | - | - | -
Methanethiol diffusion | Methanethiol CH4S [cytosol] <-> Methanethiol CH4S [extracellular space] | several | - | - | -
CH4t | Methane [cytosol] <-> Methane [extracellular space] | several | - | - | -
Choline transport via ABC system | H2O [cytosol] + ATP C10H12N5O13P3 [cytosol] + Choline C5H14NO [extracellular space] -> H+ [cytosol] + ADP C10H12N5O10P2 [cytosol] + Phosphate [cytosol] + Choline C5H14NO [cytosol] | several | - | - | -
CHOLATEter | Cholate c [cytosol] <-> Cholate c [extracellular space] | several | - | - | -
CHSTRedE | H+ [cytosol] + NADH [cytosol] + Chsterol c [extracellular space] <-> NAD+ [cytosol] + Coprostanol [extracellular space] | several | - | - | -
CHYLO_HSSEC | chylo_hs [cytosol] -> chylo_hs [extracellular space] | several | - | - | -
CINNMt2r | H+ [extracellular space] + Trans-Cinnamate [extracellular space] <-> H+ [cytosol] + Trans-Cinnamate [cytosol] | several | - | - | -
Citrate-Mg transport in via proton symport | H+ [extracellular space] + Citrate-Mg [extracellular space] -> H+ [cytosol] + Citrate-Mg [cytosol] | several | - | - | -
CITR_Lt2 | H+ [extracellular space] + L-Citrulline [extracellular space] <-> H+ [cytosol] + L-Citrulline [cytosol] | several | - | - | -
CITRtr | L-Citrulline [extracellular space] <-> L-Citrulline [cytosol] | several | - | - | -
CLCFTRte | Chloride [cytosol] <-> Chloride [extracellular space] | several | - | - | -
COAt | CoA [extracellular space] <-> CoA [cytosol] | several | - | - | -
Cobalt (Co+2) transport via diffusion (extracellular to cytoplasm) | Co2+ [cytosol] <-> Co2+ [extracellular space] | several | - | - | -
COLIPAabc | H2O [cytosol] + ATP C10H12N5O13P3 [cytosol] + Core oligosaccharide lipid A [cytosol] -> H+ [cytosol] + ADP C10H12N5O10P2 [cytosol] + Phosphate [cytosol] + Core oligosaccharide lipid A [extracellular space] | several | - | - | -
COPRT | Coprostanol [cytosol] -> Coprostanol [extracellular space] | several | - | - | -
CPS_BT_ABC | H2O [cytosol] + ATP C10H12N5O13P3 [cytosol] + cps_bt [cytosol] -> H+ [cytosol] + ADP C10H12N5O10P2 [cytosol] + Phosphate [cytosol] + cps_bt [extracellular space] | several | - | - | -
CPS_FP_ABC | H2O [cytosol] + ATP C10H12N5O13P3 [cytosol] + cps_fp [cytosol] -> H+ [cytosol] + ADP C10H12N5O10P2 [cytosol] + Phosphate [cytosol] + cps_fp [extracellular space] | several | - | - | -
Chromate transport out via proton antiport | H+ [extracellular space] + Chromate [cytosol] <-> H+ [cytosol] + Chromate [extracellular space] | several | - | - | -
Cytosine transport in via proton symport | H+ [extracellular space] + Cytosine [extracellular space] -> H+ [cytosol] + Cytosine [cytosol] | several | - | - | -
CSPG_A_DEGRabc | H2O [cytosol] + ATP C10H12N5O13P3 [cytosol] + cspg_a_degr [extracellular space] -> H+ [cytosol] + ADP C10H12N5O10P2 [cytosol] + Phosphate [cytosol] + cspg_a_degr [cytosol] | several | - | - | -
CSPG_B_DEGRabc | H2O [cytosol] + ATP C10H12N5O13P3 [cytosol] + cspg_b_degr [extracellular space] -> H+ [cytosol] + ADP C10H12N5O10P2 [cytosol] + Phosphate [cytosol] + cspg_b_degr [cytosol] | several | - | - | -
CSPG_C_DEGRabc | H2O [cytosol] + ATP C10H12N5O13P3 [cytosol] + cspg_c_degr [extracellular space] -> H+ [cytosol] + ADP C10H12N5O10P2 [cytosol] + Phosphate [cytosol] + cspg_c_degr [cytosol] | several | - | - | -
Crotonobetaine transport in via ABC system | H2O [cytosol] + ATP C10H12N5O13P3 [cytosol] + Crotonobetaine [extracellular space] -> H+ [cytosol] + ADP C10H12N5O10P2 [cytosol] + Phosphate [cytosol] + Crotonobetaine [cytosol] | several | - | - | -
CYSGLYt2ir | H+ [extracellular space] + glycys [extracellular space] <-> H+ [cytosol] + glycys [cytosol] | several | - | - | -
CYTCuq | 2 H+ [cytosol] + Ubiquinol-8 [cytosol] + 2 Ferricytochrome c-553 [cytosol] <-> 4 H+ [extracellular space] + Ubiquinone-8 [cytosol] + 2 Ferrocytochrome c-553 [cytosol] | several | - | - | -
Cytidine transport in via proton symport | H+ [extracellular space] + Cytidine [extracellular space] -> H+ [cytosol] + Cytidine [cytosol] | several | - | - | -
CYTDt4r | Sodium [extracellular space] + Cytidine [extracellular space] <-> Sodium [cytosol] + Cytidine [cytosol] | several | - | - | -
CYTDt5le | 2 Sodium [extracellular space] + Cytidine [extracellular space] -> 2 Sodium [cytosol] + Cytidine [cytosol] | several | - | - | -
CZP_NRe | 3 NADPH [cytosol] + 3 H+ [cytosol] + czp [extracellular space] <-> 2 H2O [cytosol] + 3 NADP+ [cytosol] + 7a_czp [extracellular space] | several | - | - | -
Diacetyl transport out via proton antiport | H+ [extracellular space] + Diacetyl C4H6O2 [cytosol] -> H+ [cytosol] + Diacetyl C4H6O2 [extracellular space] | several | - | - | -
Diacetyl diffusion | Diacetyl C4H6O2 [cytosol] <-> Diacetyl C4H6O2 [extracellular space] | several | - | - | -
DAD_5t | 5'-Deoxyadenosine [extracellular space] <-> 5'-Deoxyadenosine [cytosol] | several | - | - | -
DATPti | DATP C10H12N5O12P3 [extracellular space] -> DATP C10H12N5O12P3 [cytosol] | several | - | - | -
DB4Pt | 3,4-dihydroxy-2-butanone 4-phosphate [cytosol] <-> 3,4-dihydroxy-2-butanone 4-phosphate [extracellular space] | several | - | - | -
DDCAFATP | H2O [cytosol] + ATP C10H12N5O13P3 [cytosol] + Dodecanoate (n-C12:0) [cytosol] -> H+ [cytosol] + ADP C10H12N5O10P2 [cytosol] + Phosphate [cytosol] + Dodecanoate (n-C12:0) [extracellular space] | several | - | - | -
DDCAte | Dodecanoate (n-C12:0) [cytosol] <-> Dodecanoate (n-C12:0) [extracellular space] | several | - | - | -
DDECCRNtr | Lauroyl Carnitine [extracellular space] <-> Lauroyl Carnitine [cytosol] | several | - | - | -
DDECE1CRNtr | Dodecenoyl Carnitine [extracellular space] <-> Dodecenoyl Carnitine [cytosol] | several | - | - | -
DECDICRNtr | Decadienoyl Carnitine [extracellular space] <-> Decadienoyl Carnitine [cytosol] | several | - | - | -
Dextrin transport in via proton symport | H+ [extracellular space] + Dextrin C12H20O10 [extracellular space] -> H+ [cytosol] + Dextrin C12H20O10 [cytosol] | several | - | - | -
DGLU6Pt2 | H+ [extracellular space] + D-Glucose 6-phosphate [extracellular space] <-> H+ [cytosol] + D-Glucose 6-phosphate [cytosol] | several | - | - | -
Glucose-6-phosphate transport via phosphate antiport | 2 Phosphate [cytosol] + D-Glucose 6-phosphate [extracellular space] <-> D-Glucose 6-phosphate [cytosol] + 2 Phosphate [extracellular space] | several | - | - | -
DGTPt | DGTP C10H12N5O13P3 [extracellular space] <-> DGTP C10H12N5O13P3 [cytosol] | several | - | - | -
DGTPti | DGTP C10H12N5O13P3 [extracellular space] -> DGTP C10H12N5O13P3 [cytosol] | several | - | - | -
DHAPty | Dihydroxyacetone phosphate [cytosol] + Glycerol 3-phosphate [y] -> Glycerol 3-phosphate [cytosol] + Dihydroxyacetone phosphate [y] | several | - | - | -
GLYC3)tr | Glycerol 3-phosphate [extracellular space] <-> Glycerol 3-phosphate [cytosol] | several | - | - | -
Dihydroxyacetone transport via facilitated diffusion | Dihydroxyacetone [extracellular space] <-> Dihydroxyacetone [cytosol] | several | - | - | -
DHORt | dhor_S [cytosol] -> dhor_S [extracellular space] | several | - | - | -
DHORt2 | H+ [cytosol] + dhor_S [cytosol] -> H+ [extracellular space] + dhor_S [extracellular space] | several | - | - | -
DM_atp_c_e | H2O [cytosol] + ATP C10H12N5O13P3 [cytosol] -> ADP C10H12N5O10P2 [cytosol] + Phosphate [cytosol] + H+ [extracellular space] | several | - | - | -
DMHPTCRNtr | 2,6 dimethylheptanoyl carnitine [extracellular space] <-> 2,6 dimethylheptanoyl carnitine [cytosol] | several | - | - | -
Deoxyribose transport in via proton symporter | H+ [extracellular space] + Deoxyribose C5H10O4 [extracellular space] -> H+ [cytosol] + Deoxyribose C5H10O4 [cytosol] | several | - | - | -
DRIBt2r | H+ [extracellular space] + Deoxyribose C5H10O4 [extracellular space] <-> H+ [cytosol] + Deoxyribose C5H10O4 [cytosol] | several | - | - | -
D-serine transport via proton symport | H+ [extracellular space] + D-Serine [extracellular space] -> H+ [cytosol] + D-Serine [cytosol] | several | - | - | -
DT5HSUt2r | H+ [extracellular space] + 4-Deoxy-L-threo-5-hexosulose uronate [extracellular space] <-> H+ [cytosol] + 4-Deoxy-L-threo-5-hexosulose uronate [cytosol] | several | - | - | -
dTMPt2 | H+ [extracellular space] + DTMP C10H13N2O8P [extracellular space] -> H+ [cytosol] + DTMP C10H13N2O8P [cytosol] | several | - | - | -
DTTPte | DTTP C10H13N2O14P3 [extracellular space] <-> DTTP C10H13N2O14P3 [cytosol] | several | - | - | -
ELAIDCRNtr | Elaidic carnitine [extracellular space] <-> Elaidic carnitine [cytosol] | several | - | - | -
ETHAMPt2 | H+ [extracellular space] + Ethanolamine phosphate C2H7NO4P [extracellular space] -> H+ [cytosol] + Ethanolamine phosphate C2H7NO4P [cytosol] | several | - | - | -
ETHAte | Ethanolamine [cytosol] <-> Ethanolamine [extracellular space] | several | - | - | -
ETHAtr | Ethanolamine [cytosol] -> Ethanolamine [extracellular space] | several | - | - | -
F6Pt2r | H+ [extracellular space] + D-Fructose 6-phosphate [extracellular space] <-> H+ [cytosol] + D-Fructose 6-phosphate [cytosol] | several | - | - | -
Fructose 6 phosphate transport via phosphate antiport | 2 Phosphate [cytosol] + D-Fructose 6-phosphate [extracellular space] -> D-Fructose 6-phosphate [cytosol] + 2 Phosphate [extracellular space] | several | - | - | -
FDNADOX_Hi | NAD+ [cytosol] + Reduced ferredoxin [cytosol] -> NADH [cytosol] + H+ [extracellular space] + Oxidized ferredoxin [cytosol] | several | - | - | -
Iron transport from ferric-dicitrate via ABC system | H2O [cytosol] + ATP C10H12N5O13P3 [cytosol] + Fe(III)dicitrate [extracellular space] -> H+ [cytosol] + ADP C10H12N5O10P2 [cytosol] + Phosphate [cytosol] + 2 Citrate [cytosol] + Iron (Fe3+) [cytosol] | several | - | - | -
Ferrichrome ABC transport | H2O [cytosol] + ATP C10H12N5O13P3 [cytosol] + Ferrichrome [extracellular space] -> H+ [cytosol] + ADP C10H12N5O10P2 [cytosol] + Phosphate [cytosol] + Ferrichrome [cytosol] | several | - | - | -
Ferrichrome transport via ABC system | H2O [cytosol] + ATP C10H12N5O13P3 [cytosol] + Ferrichrome C24H38FeN9O11 [extracellular space] -> H+ [cytosol] + ADP C10H12N5O10P2 [cytosol] + Phosphate [cytosol] + Ferrichrome C24H38FeN9O11 [cytosol] | several | - | - | -
FOLTle | H+ [extracellular space] + Folate [extracellular space] -> H+ [cytosol] + Folate [cytosol] | several | - | - | -
FRUURt2r | H+ [extracellular space] + D-Fructuronate [extracellular space] <-> H+ [cytosol] + D-Fructuronate [cytosol] | several | - | - | -
FUCt2_1i | H+ [extracellular space] + 2 L-Fucose [extracellular space] -> H+ [cytosol] + 2 L-Fucose [cytosol] | several | - | - | -
FUCtabc | H2O [cytosol] + ATP C10H12N5O13P3 [cytosol] + L-Fucose [extracellular space] -> H+ [cytosol] + ADP C10H12N5O10P2 [cytosol] + Phosphate [cytosol] + L-Fucose [cytosol] | several | - | - | -
FUCtp | L-Fucose [extracellular space] -> L-Fucose [cytosol] | several | - | - | -
G1Pt2r | H+ [extracellular space] + D-Glucose 1-phosphate [extracellular space] <-> H+ [cytosol] + D-Glucose 1-phosphate [cytosol] | several | - | - | -
Glucose 1 phosphate transport via phosphate antiport | 2 Phosphate [cytosol] + D-Glucose 1-phosphate [extracellular space] -> D-Glucose 1-phosphate [cytosol] + 2 Phosphate [extracellular space] | several | - | - | -
G3PCtr | Sn-Glycero-3-phosphocholine [extracellular space] <-> Sn-Glycero-3-phosphocholine [cytosol] | several | - | - | -
D-galactonate transport via proton symport, reversible | H+ [extracellular space] + D-Galactonate [extracellular space] <-> H+ [cytosol] + D-Galactonate [cytosol] | several | - | - | -
D-galacturonate transport via proton symport, reversible | H+ [cytosol] + D-Galacturonate [cytosol] <-> H+ [extracellular space] + D-Galacturonate [extracellular space] | several | - | - | -
GAM6Pt2 | H+ [extracellular space] + D-Glucosamine 6-phosphate [extracellular space] -> H+ [cytosol] + D-Glucosamine 6-phosphate [cytosol] | several | - | - | -
GAMt3r | H+ [cytosol] + D-Glucosamine [extracellular space] <-> H+ [extracellular space] + D-Glucosamine [cytosol] | several | - | - | -
Gamma butyrobetaine transport in via ABC system | H2O [cytosol] + ATP C10H12N5O13P3 [cytosol] + Gamma-butyrobetaine [extracellular space] -> H+ [cytosol] + ADP C10H12N5O10P2 [cytosol] + Phosphate [cytosol] + Gamma-butyrobetaine [cytosol] | several | - | - | -
GD3te | GD3 (homo sapiens) [extracellular space] <-> GD3 (homo sapiens) [cytosol] | several | - | - | -
GLCNt2 | H+ [extracellular space] + D Gluconate C6H11O7 [extracellular space] <-> H+ [cytosol] + D Gluconate C6H11O7 [cytosol] | several | - | - | -
D-gluconate transport via proton symport, reversible | H+ [extracellular space] + D-Gluconate [extracellular space] <-> H+ [cytosol] + D-Gluconate [cytosol] | several | - | - | -
GLCTNBabc | H2O [cytosol] + ATP C10H12N5O13P3 [cytosol] + glctnb [extracellular space] -> H+ [cytosol] + ADP C10H12N5O10P2 [cytosol] + Phosphate [cytosol] + glctnb [cytosol] | several | - | - | -
D-glucuronate transport via proton symport, reversible | D-Glucuronate [extracellular space] + H+ [extracellular space] <-> H+ [cytosol] + D-Glucuronate [cytosol] | several | - | - | -
L-glutamate transport via ABC system | H2O [cytosol] + ATP C10H12N5O13P3 [cytosol] + L-Glutamate [extracellular space] -> H+ [cytosol] + ADP C10H12N5O10P2 [cytosol] + Phosphate [cytosol] + L-Glutamate [cytosol] | several | 3.6.3.21 | - | -
L glutamate transport via proton symport  reversible | H+ [extracellular space] + L-Glutamate [extracellular space] <-> H+ [cytosol] + L-Glutamate [cytosol] | several | - | - | -
GLXte | Glyoxylate [cytosol] -> Glyoxylate [extracellular space] | several | - | - | -
GLYASNt | H+ [extracellular space] + glyasn [extracellular space] -> H+ [cytosol] + glyasn [cytosol] | several | - | - | -
GLYASNt2r | H+ [extracellular space] + glyasn [extracellular space] <-> H+ [cytosol] + glyasn [cytosol] | several | - | - | -
GLYASPt | H+ [extracellular space] + glyasp [extracellular space] -> H+ [cytosol] + glyasp [cytosol] | several | - | - | -
GLYASPt2r | 2 H+ [cytosol] + glyasp [extracellular space] <-> 2 H+ [extracellular space] + glyasp [cytosol] | several | - | - | -
Glycine betaine transport via ABC system | H2O [cytosol] + ATP C10H12N5O13P3 [cytosol] + Glycine betaine [extracellular space] -> H+ [cytosol] + ADP C10H12N5O10P2 [cytosol] + Phosphate [cytosol] + Glycine betaine [cytosol] | several | - | - | -
Glycine betaine transport via proton symport, reversible | H+ [extracellular space] + Glycine betaine [extracellular space] <-> H+ [cytosol] + Glycine betaine [cytosol] | several | - | - | -
Sn-Glycerol 3-phosphate transport via ABC system | H2O [cytosol] + ATP C10H12N5O13P3 [cytosol] + Glycerol 3-phosphate [extracellular space] -> H+ [cytosol] + ADP C10H12N5O10P2 [cytosol] + Phosphate [cytosol] + Glycerol 3-phosphate [cytosol] | several | 3.6.3.20 | - | -
Glycerol-3-phosphate : phosphate antiporter | Phosphate [cytosol] + Glycerol 3-phosphate [extracellular space] -> Phosphate [extracellular space] + Glycerol 3-phosphate [cytosol] | several | - | - | -
GLYCAt2r | H+ [extracellular space] + glyc_R [extracellular space] <-> H+ [cytosol] + glyc_R [cytosol] | several | - | - | -
GLYCLTtd | Glycolate C2H3O3 [cytosol] <-> Glycolate C2H3O3 [extracellular space] | several | - | - | -
GLYCOGEN_STORE | Glycogen C6H10O5 [cytosol] <-> Glycogen C6H10O5 [extracellular space] | several | - | - | -
GLYCOGENBt | glycogenb [extracellular space] <-> glycogenb [cytosol] | several | - | - | -
GLYCt1 | Glycerol [extracellular space] -> Glycerol [cytosol] | several | - | - | -
GLYCTDle | Glycerol [extracellular space] <-> Glycerol [cytosol] | several | - | - | -
GLYCty | Glycerol [cytosol] <-> Glycerol [y] | several | - | - | -
Gly-Cys ABC transporters | H2O [cytosol] + ATP C10H12N5O13P3 [cytosol] + glycys [extracellular space] -> H+ [cytosol] + ADP C10H12N5O10P2 [cytosol] + Phosphate [cytosol] + glycys [cytosol] | several | - | - | -
GLYGLNt | H+ [extracellular space] + L glycinylglutamine [extracellular space] -> H+ [cytosol] + L glycinylglutamine [cytosol] | several | - | - | -
GLYGLNt2r | H+ [extracellular space] + L glycinylglutamine [extracellular space] <-> H+ [cytosol] + L glycinylglutamine [cytosol] | several | - | - | -
GLYGLUt | H+ [extracellular space] + L glycinylglutamate [extracellular space] -> H+ [cytosol] + L glycinylglutamate [cytosol] | several | - | - | -
GLYGLUt2r | 2 H+ [cytosol] + L glycinylglutamate [extracellular space] <-> 2 H+ [extracellular space] + L glycinylglutamate [cytosol] | several | - | - | -
GLYGLYabc | H2O [cytosol] + ATP C10H12N5O13P3 [cytosol] + Glycylglycine C4H8N2O3 [extracellular space] -> H+ [cytosol] + ADP C10H12N5O10P2 [cytosol] + Phosphate [cytosol] + Glycylglycine C4H8N2O3 [cytosol] | several | - | - | -
GLYGLYt | H+ [extracellular space] + Glycylglycine C4H8N2O3 [extracellular space] <-> H+ [cytosol] + Glycylglycine C4H8N2O3 [cytosol] | several | - | - | -
GLYLEUabc | H2O [cytosol] + ATP C10H12N5O13P3 [cytosol] + Glycylleucine [extracellular space] -> H+ [cytosol] + ADP C10H12N5O10P2 [cytosol] + Phosphate [cytosol] + Glycylleucine [cytosol] | several | - | - | -
GLYMETt | H+ [extracellular space] + L Glycinylmethionine [extracellular space] -> H+ [cytosol] + L Glycinylmethionine [cytosol] | several | - | - | -
GLYMETt2r | H+ [extracellular space] + L Glycinylmethionine [extracellular space] <-> H+ [cytosol] + L Glycinylmethionine [cytosol] | several | - | - | -
GLYPHEt | H+ [extracellular space] + Glycylphenylalanine [extracellular space] <-> H+ [cytosol] + Glycylphenylalanine [cytosol] | several | - | - | -
GLYPROt2r | H+ [extracellular space] + Glycylproline [extracellular space] <-> H+ [cytosol] + Glycylproline [cytosol] | several | - | - | -
GLYSARt | H+ [extracellular space] + Glycylsarcosine [extracellular space] <-> H+ [cytosol] + Glycylsarcosine [cytosol] | several | - | - | -
Gly-Try ABC transporters | H2O [cytosol] + ATP C10H12N5O13P3 [cytosol] + glytyr [extracellular space] -> H+ [cytosol] + ADP C10H12N5O10P2 [cytosol] + Phosphate [cytosol] + glytyr [cytosol] | several | - | - | -
GLYTYRt | H+ [extracellular space] + glytyr [extracellular space] -> H+ [cytosol] + glytyr [cytosol] | several | - | - | -
GMPt2 | H+ [extracellular space] + GMP C10H12N5O8P [extracellular space] -> H+ [cytosol] + GMP C10H12N5O8P [cytosol] | several | - | - | -
GMPt2r | H+ [extracellular space] + GMP C10H12N5O8P [extracellular space] <-> H+ [cytosol] + GMP C10H12N5O8P [cytosol] | several | - | - | -
GSNt5le | 2 Sodium [extracellular space] + Guanosine [extracellular space] -> 2 Sodium [cytosol] + Guanosine [cytosol] | several | - | - | -
GTHOXabc | H2O [cytosol] + ATP C10H12N5O13P3 [cytosol] + Oxidized glutathione [extracellular space] -> H+ [cytosol] + ADP C10H12N5O10P2 [cytosol] + Phosphate [cytosol] + Oxidized glutathione [cytosol] | several | - | - | -
GUMDCHAt | H+ [extracellular space] + Guar gum-deoxyxholic acid complex [extracellular space] <-> H+ [cytosol] + Guar gum-deoxyxholic acid complex [cytosol] | several | - | - | -
GUMGCHLt | H+ [extracellular space] + Guar gum-glycocholate complex [extracellular space] <-> H+ [cytosol] + Guar gum-glycocholate complex [cytosol] | several | - | - | -
GUMt | H+ [extracellular space] + Gums [extracellular space] <-> H+ [cytosol] + Gums [cytosol] | several | - | - | -
GUMTCHOLt | H+ [extracellular space] + Guar gum-taurocholic acid complex [extracellular space] <-> H+ [cytosol] + Guar gum-taurocholic acid complex [cytosol] | several | - | - | -
H2CO3TP | Carbonic acid [extracellular space] <-> Carbonic acid [cytosol] | several | - | - | -
H2s transport (diffusion) | Hydrogen sulfide [cytosol] -> Hydrogen sulfide [extracellular space] | several | - | - | -
Hydrogen transport | Hydrogen [cytosol] <-> Hydrogen [extracellular space] | several | - | - | -
HC00004t1e | ApoA1 [extracellular space] -> ApoA1 [cytosol] | several | - | - | -
HC02194ter | Ursodeoxycholate [cytosol] <-> Ursodeoxycholate [extracellular space] | several | - | - | -
HC02195ter | Tauroursodeoxycholate [cytosol] <-> Tauroursodeoxycholate [extracellular space] | several | - | - | -
HC02196ter | Glycoursodeoxycholate [cytosol] <-> Glycoursodeoxycholate [extracellular space] | several | - | - | -
HCYS_Ltr | L-Homocysteine [extracellular space] <-> L-Homocysteine [cytosol] | several | - | - | -
HCYSt2r | H+ [extracellular space] + L-Homocysteine [extracellular space] <-> H+ [cytosol] + L-Homocysteine [cytosol] | several | - | - | -
hdca24gte | H2O [cytosol] + ATP C10H12N5O13P3 [cytosol] + Hyodeoxycholic acid-24glucuronide, HDCA-24G [cytosol] -> H+ [cytosol] + ADP C10H12N5O10P2 [cytosol] + Phosphate [cytosol] + Hyodeoxycholic acid-24glucuronide, HDCA-24G [extracellular space] | several | - | - | -
hdca6gte | H2O [cytosol] + ATP C10H12N5O13P3 [cytosol] + Hyodeoxycholic acid-6glucuronide, HDCA-6G [cytosol] -> H+ [cytosol] + ADP C10H12N5O10P2 [cytosol] + Phosphate [cytosol] + Hyodeoxycholic acid-6glucuronide, HDCA-6G [extracellular space] | several | - | - | -
Hexadecanoate transport via proton symport | H+ [extracellular space] + Hexadecanoate (n-C16:0) [extracellular space] -> H+ [cytosol] + Hexadecanoate (n-C16:0) [cytosol] | several | - | - | -
HDCEAtr | Hexadecenoate (n-C16:1) [extracellular space] <-> Hexadecenoate (n-C16:1) [cytosol] | several | - | - | -
HEXAte | hexa [cytosol] <-> hexa [extracellular space] | several | - | - | -
Hexanesulfonate transport via ABC system | H2O [cytosol] + ATP C10H12N5O13P3 [cytosol] + Hexanesulfonate C6H13O3S [extracellular space] -> H+ [cytosol] + ADP C10H12N5O10P2 [cytosol] + Phosphate [cytosol] + Hexanesulfonate C6H13O3S [cytosol] | several | - | - | -
HOMt2r | H+ [extracellular space] + L-Homoserine [extracellular space] <-> H+ [cytosol] + L-Homoserine [cytosol] | several | - | - | -
Ydroxyphenylacetate transport in via proton symporter | H+ [extracellular space] + 4-Hydroxyphenylacetate [extracellular space] <-> H+ [cytosol] + 4-Hydroxyphenylacetate [cytosol] | several | - | - | -
HPLACt6 | H+ [cytosol] + 34hplac [cytosol] <-> H+ [extracellular space] + 34hplac [extracellular space] | several | - | - | -
HPPPNte | H+ [extracellular space] + 3-(3-hydroxy-phenyl)propionate [extracellular space] <-> H+ [cytosol] + 3-(3-hydroxy-phenyl)propionate [cytosol] | several | - | - | -
HSPG_DEGR_1_abc | H2O [cytosol] + ATP C10H12N5O13P3 [cytosol] + hspg_degr_1 [extracellular space] -> H+ [cytosol] + ADP C10H12N5O10P2 [cytosol] + Phosphate [cytosol] + hspg_degr_1 [cytosol] | several | - | - | -
HSPG_DEGR_2_abc | H2O [cytosol] + ATP C10H12N5O13P3 [cytosol] + hspg_degr_2 [extracellular space] -> H+ [cytosol] + ADP C10H12N5O10P2 [cytosol] + Phosphate [cytosol] + hspg_degr_2 [cytosol] | several | - | - | -
HSPG_REST_abc | H2O [cytosol] + ATP C10H12N5O13P3 [cytosol] + hspg_rest [cytosol] -> H+ [cytosol] + ADP C10H12N5O10P2 [cytosol] + Phosphate [cytosol] + hspg_rest [extracellular space] | several | - | - | -
Indoleacetaldehyde transport  extracellular | Indole 3 acetaldehyde C10H9NO [cytosol] <-> Indole 3 acetaldehyde C10H9NO [extracellular space] | several | - | - | -
IDOURt | H+ [cytosol] + L-Iduronate [cytosol] <-> H+ [extracellular space] + L-Iduronate [extracellular space] | several | - | - | -
IMLACt6 | H+ [cytosol] + imlac [cytosol] <-> H+ [extracellular space] + imlac [extracellular space] | several | - | - | -
IND3ACt2r | H+ [extracellular space] + Indole 3 acetate C10H8NO2 [extracellular space] <-> H+ [cytosol] + Indole 3 acetate C10H8NO2 [cytosol] | several | - | - | -
INDOLEup | Indole [extracellular space] -> Indole [cytosol] | several | - | - | -
INDPYRt2r | H+ [extracellular space] + Indolepyruvate C11H8NO3 [extracellular space] <-> H+ [cytosol] + Indolepyruvate C11H8NO3 [cytosol] | several | - | - | -
Inosine transport in via proton symport | H+ [extracellular space] + Inosine [extracellular space] <-> H+ [cytosol] + Inosine [cytosol] | several | - | - | -
INSt5le | 2 Sodium [extracellular space] + Inosine [extracellular space] -> 2 Sodium [cytosol] + Inosine [cytosol] | several | - | - | -
ISETACt2r | H+ [extracellular space] + Isethionic acid [extracellular space] <-> H+ [cytosol] + Isethionic acid [cytosol] | several | - | - | -
ISETACtr | Isethionic acid [extracellular space] <-> Isethionic acid [cytosol] | several | - | - | -
ISPREt | ispre [extracellular space] <-> ispre [cytosol] | several | - | - | -
IVCRNtr | Isovaleryl carnitine [extracellular space] <-> Isovaleryl carnitine [cytosol] | several | - | - | -
K2L4Aabc | H2O [cytosol] + ATP C10H12N5O13P3 [cytosol] + KDO(2)-lipid IV(A) [cytosol] -> H+ [cytosol] + ADP C10H12N5O10P2 [cytosol] + Phosphate [cytosol] + KDO(2)-lipid IV(A) [extracellular space] | several | - | - | -
KESTOabc | H2O [cytosol] + ATP C10H12N5O13P3 [cytosol] + kesto [extracellular space] -> H+ [cytosol] + ADP C10H12N5O10P2 [cytosol] + Phosphate [cytosol] + kesto [cytosol] | several | - | - | -
KESTOPTabc | H2O [cytosol] + ATP C10H12N5O13P3 [cytosol] + kestopt [extracellular space] -> H+ [cytosol] + ADP C10H12N5O10P2 [cytosol] + Phosphate [cytosol] + kestopt [cytosol] | several | - | - | -
KESTOTTRabc | H2O [cytosol] + ATP C10H12N5O13P3 [cytosol] + kestottr [extracellular space] -> H+ [cytosol] + ADP C10H12N5O10P2 [cytosol] + Phosphate [cytosol] + kestottr [cytosol] | several | - | - | -
L_LACt2ei | H+ [cytosol] + L-Lactate [cytosol] -> L-Lactate [extracellular space] + H+ [extracellular space] | several | - | - | -
L LACt3 | L-Lactate [cytosol] + H+ [extracellular space] -> H+ [cytosol] + L-Lactate [extracellular space] | several | - | - | -
LANOSTte | Lanosterol C30H50O [cytosol] -> Lanosterol C30H50O [extracellular space] | several | - | - | -
LCTNBabc | H2O [cytosol] + ATP C10H12N5O13P3 [cytosol] + lctnb [extracellular space] -> H+ [cytosol] + ADP C10H12N5O10P2 [cytosol] + Phosphate [cytosol] + lctnb [cytosol] | several | - | - | -
Lactose transport via ABC system (import) | H2O [cytosol] + ATP C10H12N5O13P3 [cytosol] + Lactose C12H22O11 [extracellular space] -> H+ [cytosol] + ADP C10H12N5O10P2 [cytosol] + Phosphate [cytosol] + Lactose C12H22O11 [cytosol] | several | - | - | -
LCTSGALex | Lactose C12H22O11 [extracellular space] + D-Galactose [cytosol] <-> D-Galactose [extracellular space] + Lactose C12H22O11 [cytosol] | several | - | - | -
D-galactose transport via ABC system | H2O [cytosol] + ATP C10H12N5O13P3 [cytosol] + D-Galactose [extracellular space] -> H+ [cytosol] + ADP C10H12N5O10P2 [cytosol] + Phosphate [cytosol] + D-Galactose [cytosol] | several | 3.6.3.17 | - | -
GALt2r | H+ [extracellular space] + D-Galactose [extracellular space] <-> H+ [cytosol] + D-Galactose [cytosol] | several | - | - | -
Galactose transport via PTS | Phosphoenolpyruvate [cytosol] + D-Galactose [extracellular space] -> Pyruvate [cytosol] + D-Galactose 6-phosphate [cytosol] | several | - | - | -
D galactose transport in via proton symport | H+ [extracellular space] + D-Galactose [extracellular space] -> H+ [cytosol] + D-Galactose [cytosol] | several | - | - | -
GALt4i | Sodium [extracellular space] + D-Galactose [extracellular space] -> Sodium [cytosol] + D-Galactose [cytosol] | several | - | - | -
Cysteate transport via ABC system | H2O [cytosol] + ATP C10H12N5O13P3 [cytosol] + L-Cysteate [extracellular space] -> H+ [cytosol] + ADP C10H12N5O10P2 [cytosol] + Phosphate [cytosol] + L-Cysteate [cytosol] | several | - | - | -
LCYSTINt2r | H+ [extracellular space] + Lcystin [extracellular space] <-> H+ [cytosol] + Lcystin [cytosol] | several | - | - | -
LEUGLYabc | H2O [cytosol] + ATP C10H12N5O13P3 [cytosol] + Leucylglycine [extracellular space] -> H+ [cytosol] + ADP C10H12N5O10P2 [cytosol] + Phosphate [cytosol] + Leucylglycine [cytosol] | several | - | - | -
LEULEUabc | H2O [cytosol] + ATP C10H12N5O13P3 [cytosol] + Leucylleucine [extracellular space] -> H+ [cytosol] + ADP C10H12N5O10P2 [cytosol] + Phosphate [cytosol] + Leucylleucine [cytosol] | several | - | - | -
LEVANTR_ABC | H2O [cytosol] + ATP C10H12N5O13P3 [cytosol] + levanttr [extracellular space] -> H+ [cytosol] + ADP C10H12N5O10P2 [cytosol] + Phosphate [cytosol] + levanttr [cytosol] | several | - | - | -
LEVANTTR_ABC | H2O [cytosol] + ATP C10H12N5O13P3 [cytosol] + levantttr [extracellular space] -> H+ [cytosol] + ADP C10H12N5O10P2 [cytosol] + Phosphate [cytosol] + levantttr [cytosol] | several | - | - | -
LLALDt | L-Lactaldehyde [extracellular space] <-> L-Lactaldehyde [cytosol] | several | - | - | -
LNLCCRNtr | Linoleyl carnitine [extracellular space] <-> Linoleyl carnitine [cytosol] | several | - | - | -
LPS_BTabc | H2O [cytosol] + ATP C10H12N5O13P3 [cytosol] + lps_bt [cytosol] -> H+ [cytosol] + ADP C10H12N5O10P2 [cytosol] + Phosphate [cytosol] + lps_bt [extracellular space] | several | - | - | -
LTHRPt2 | H+ [extracellular space] + L-Threonine O-3-phosphate [extracellular space] <-> H+ [cytosol] + L-Threonine O-3-phosphate [cytosol] | several | - | - | -
M00979te | 7Alpha,26-Dihydroxycholest-4-En-3-One [cytosol] -> 7Alpha,26-Dihydroxycholest-4-En-3-One [extracellular space] | several | - | - | -
M01179te | M01179 [cytosol] -> M01179 [extracellular space] | several | - | - | -
MAL_Lte | L-Malate [extracellular space] <-> L-Malate [cytosol] | several | - | - | -
L malate reversible transport via proton symport | H+ [extracellular space] + L-Malate [extracellular space] <-> H+ [cytosol] + L-Malate [cytosol] | several | - | - | -
MALLACap | L-Lactate [cytosol] + L-Malate [extracellular space] -> L-Lactate [extracellular space] + L-Malate [cytosol] | several | - | - | -
Namalate symporter | Sodium [extracellular space] + L-Malate [extracellular space] -> Sodium [cytosol] + L-Malate [cytosol] | several | - | - | -
Maltose transport via ABC system | H2O [cytosol] + ATP C10H12N5O13P3 [cytosol] + Maltose C12H22O11 [extracellular space] -> H+ [cytosol] + ADP C10H12N5O10P2 [cytosol] + Phosphate [cytosol] + Maltose C12H22O11 [cytosol] | several | 3.6.3.19 | - | -
MALTHPabc | H2O [cytosol] + ATP C10H12N5O13P3 [cytosol] + Maltoheptaose [extracellular space] -> H+ [cytosol] + ADP C10H12N5O10P2 [cytosol] + Phosphate [cytosol] + Maltoheptaose [cytosol] | several | - | - | -
Maltohexaose transport via ABC system | H2O [cytosol] + ATP C10H12N5O13P3 [cytosol] + Maltohexaose [extracellular space] -> H+ [cytosol] + ADP C10H12N5O10P2 [cytosol] + Phosphate [cytosol] + Maltohexaose [cytosol] | several | - | - | -
Maltotriose transport via ABC system | H2O [cytosol] + ATP C10H12N5O13P3 [cytosol] + Maltotriose C18H32O16 [extracellular space] -> H+ [cytosol] + ADP C10H12N5O10P2 [cytosol] + Phosphate [cytosol] + Maltotriose C18H32O16 [cytosol] | several | 3.6.3 | - | -

Subsystem: Transport